Cardiolipin Biosynthesis CL(13:0/i-19:0/23:0/24:0) (SMP0272977)

Organism: Mus musculus
Category: Metabolite Pathway / Metabolic

Summary:
Cardiolipin (CL) is an important component of the inner mitochondrial membrane where it constitutes about 20% of the total lipid composition. It is essential for the optimal function of numerous enzymes that are involved in mitochondrial energy metabolism (Wikipedia). Cardiolipin biosynthesis occurs mainly in the mitochondria, but there also exists an alternative synthesis route for CDP-diacylglycerol that takes place in the endoplasmic reticulum. This second route may supplement this pathway. All membrane-localized enzymes are coloured dark green in the image. First, dihydroxyacetone phosphate (or glycerone phosphate) from glycolysis is used by the cytosolic enzyme glycerol-3-phosphate dehydrogenase [NAD(+)] to synthesize sn-glycerol 3-phosphate. Second, the mitochondrial outer membrane enzyme glycerol-3-phosphate acyltransferase esterifies an acyl-group to the sn-1 position of sn-glycerol 3-phosphate to form 1-acyl-sn-glycerol 3-phosphate (lysophosphatidic acid or LPA). Third, the enzyme 1-acyl-sn-glycerol-3-phosphate acyltransferase converts LPA into phosphatidic acid (PA or 1,2-diacyl-sn-glycerol 3-phosphate) by esterifying an acyl-group to the sn-2 position of the glycerol backbone. PA is then transferred to the inner mitochondrial membrane to continue cardiolipin synthesis. Fourth, magnesium-dependent phosphatidate cytidylyltransferase catalyzes the conversion of PA into CDP-diacylglycerol. Fifth, CDP-diacylglycerol--glycerol-3-phosphate 3-phosphatidyltransferase synthesizes phosphatidylglycerophosphate (PGP). Sixth, phosphatidylglycerophosphatase and protein-tyrosine phosphatase dephosphorylates PGP to form phosphatidylglycerol (PG). Last, cardiolipin synthase catalyzes the synthesis of cardiolipin by transferring a phosphatidyl group from a second CDP-diacylglycerol to PG. It requires a divalent metal cation cofactor.

References:
PMID 3027100, PMID 3755721, PMID 3015943, PMID 1721057, PMID 16682971, PMID 16141072